A KEGG organism pathway
Organism: Pseudomonas phytophila (Prokaryotes > Bacteria > other Gammaproteobacteria > Pseudomonas) (part 6 of 9)
The steps and any description are KEGG's general ones. This genome's genes are matched to them by orthology.

[Reaction sequence 92 (genes listed for only part of it)]
Step 2: 5,10-Methylenetetrahydrofolate <=> 5,10-Methenyltetrahydrofolate. 5,10-Methylenetetrahydrofolate + NADP+ <=> 5,10-Methenyltetrahydrofolate + NADPH (R01220, EC 1.5.1.5). Catalysed by methylenetetrahydrofolate dehydrogenase (NADP+) / methenyltetrahydrofolate cyclohydrolase: folD (K3169_11005), folD (K3169_19210).
Step 3: 5,10-Methenyltetrahydrofolate <=> 10-Formyltetrahydrofolate. 5,10-Methenyltetrahydrofolate + H2O <=> 10-Formyltetrahydrofolate + H+ (R01655, EC 3.5.4.9). Catalysed by methylenetetrahydrofolate dehydrogenase (NADP+) / methenyltetrahydrofolate cyclohydrolase: folD.
Step 4: 10-Formyltetrahydrofolate <=> Tetrahydrofolate. Reaction R00943. No gene is listed for this step.

[Reaction sequence 93 (genes listed for only part of it)]
Step 1: Pyruvate <=> (R)-2-Methylmalate. Reaction R07399. No gene is listed for this step.
Step 2: (R)-2-Methylmalate <=> 2-Methylmaleate. (R)-2-Methylmalate <=> 2-Methylmaleate + H2O (R03896, EC 4.2.1.35). Catalysed by 3-isopropylmalate/(R)-2-methylmalate dehydratase large subunit: leuC; 3-isopropylmalate/(R)-2-methylmalate dehydratase small subunit: leuD.
Step 3: 2-Methylmaleate <=> D-erythro-3-Methylmalate. 2-Methylmaleate + H2O <=> D-erythro-3-Methylmalate (R03898, EC 4.2.1.35). Catalysed by 3-isopropylmalate/(R)-2-methylmalate dehydratase large subunit: leuC; 3-isopropylmalate/(R)-2-methylmalate dehydratase small subunit: leuD.
Step 4: D-erythro-3-Methylmalate <=> 2-Oxobutanoate. 2-Oxobutanoate + CO2 + NADH + H+ <=> D-erythro-3-Methylmalate + NAD+ (R00994, EC 1.1.1.85). Catalysed by 3-isopropylmalate dehydrogenase: leuB.

[Reaction sequence 94 (genes listed for only part of it)]
Step 1: 5-(2-Hydroxyethyl)-4-methylthiazole <=> 4-Methyl-5-(2-phosphooxyethyl)thiazole. Reaction R04448. No gene is listed for this step.
Step 2: New starting compound: 4-Amino-5-hydroxymethyl-2-methylpyrimidine <=> 4-Amino-2-methyl-5-(phosphooxymethyl)pyrimidine. ATP + 4-Amino-5-hydroxymethyl-2-methylpyrimidine <=> ADP + 4-Amino-2-methyl-5-(phosphooxymethyl)pyrimidine (R03471, EC 2.7.1.49). Catalysed by hydroxymethylpyrimidine/phosphomethylpyrimidine kinase: K3169_26525.
Step 3: 4-Amino-2-methyl-5-(phosphooxymethyl)pyrimidine <=> 4-Amino-5-hydroxymethyl-2-methylpyrimidine diphosphate. Reaction R04509 (K3169_26525), as in step 7 of reaction sequence 78.
Step 4: 4-Amino-5-hydroxymethyl-2-methylpyrimidine diphosphate + 4-Methyl-5-(2-phosphooxyethyl)thiazole <=> Thiamin monophosphate. 4-Amino-5-hydroxymethyl-2-methylpyrimidine diphosphate + 4-Methyl-5-(2-phosphooxyethyl)thiazole <=> Diphosphate + Thiamin monophosphate (R03223, EC 2.5.1.3). Catalysed by thiamine-phosphate pyrophosphorylase: thiE.

[Reaction sequence 95 (genes listed for only part of it)]
Step 1: Putrescine <=> N-Acetylputrescine. Reaction R01156. No gene is listed for this step.
Step 2: N-Acetylputrescine <=> N4-Acetylaminobutanal. N-Acetylputrescine + H2O + Oxygen <=> N4-Acetylaminobutanal + Ammonia + Hydrogen peroxide (R04025, EC 1.4.3.4). Catalysed by monoamine oxidase: K3169_01795.
Step 3: N4-Acetylaminobutanal <=> 4-Acetamidobutanoate. N4-Acetylaminobutanal + NAD+ + H2O <=> 4-Acetamidobutanoate + NADH + H+ (R05050, EC 1.2.1.3). Catalysed by aldehyde dehydrogenase (NAD+): K3169_17570, K3169_24310, K3169_26030.
Step 4: 4-Acetamidobutanoate <=> 4-Aminobutanoate. Reaction R01987. No gene is listed for this step.

[Reaction sequence 96]
Step 1: Nitrate <=> Nitrite. Nitrite + Acceptor + H2O <=> Nitrate + Reduced acceptor (R00798, EC 1.7.99.-). Catalysed by assimilatory nitrate reductase catalytic subunit: K3169_12390.
Step 2: Nitrite <=> Ammonia. Ammonia + 3 NAD+ + 2 H2O <=> Nitrite + 3 NADH + 3 H+ (R00787, EC 1.7.1.15). Catalysed by nitrite reductase (NADH) large subunit: nirB (K3169_21825); nitrite reductase (NADH) small subunit: nirD (K3169_21820).

[Reaction sequence 97 (genes listed for only part of it)]
Step 1: Catechol <=> cis,cis-Muconate. Reaction R00817. No gene is listed for this step.
Step 2: cis,cis-Muconate <=> (S)-5-Oxo-2,5-dihydrofuran-2-acetate (R06989, EC 5.5.1.1). Catalysed by muconate cycloisomerase: K3169_12825.
Step 3: (S)-5-Oxo-2,5-dihydrofuran-2-acetate <=> 2-Oxo-2,3-dihydrofuran-5-acetate. Reaction R06990. No gene is listed for this step.
Step 4: 2-Oxo-2,3-dihydrofuran-5-acetate <=> 3-Oxoadipate. 2-Oxo-2,3-dihydrofuran-5-acetate + H2O <=> 3-Oxoadipate (R02991, EC 3.1.1.24). Catalysed by 3-oxoadipate enol-lactonase: pcaD (K3169_18975), K3169_22975.

[Reaction sequence 98]
Step 1: Starch <=> D-Glucose 1-phosphate. Starch + Orthophosphate <=> Amylose + D-Glucose 1-phosphate (R02111, EC 2.4.1.1). Catalysed by glycogen phosphorylase: K3169_02430; 4-alpha-glucanotransferase: malQ (K3169_16500).
Step 2: D-Glucose 1-phosphate <=> D-Glucose 6-phosphate (R08639, EC 5.4.2.2). Catalysed by phosphoglucomutase: pgm; phosphomannomutase / phosphoglucomutase: K3169_00770.

[Reaction sequence 99 (genes listed for only part of it)]
Step 1: Sedoheptulose 7-phosphate <=> D-glycero-alpha-D-manno-Heptose 7-phosphate (R09769, EC 5.3.1.28). Catalysed by D-sedoheptulose 7-phosphate isomerase: K3169_05575.
Step 2: D-glycero-alpha-D-manno-Heptose 7-phosphate <=> D-glycero-alpha-D-manno-Heptose 1,7-bisphosphate. Reaction R09770. No gene is listed for this step.
Step 3: D-glycero-alpha-D-manno-Heptose 1,7-bisphosphate <=> D-glycero-alpha-D-manno-Heptose 1-phosphate. D-glycero-alpha-D-manno-Heptose 1,7-bisphosphate + H2O <=> D-glycero-alpha-D-manno-Heptose 1-phosphate + Orthophosphate (R09771, EC 3.1.3.83). Catalysed by D-glycero-D-manno-heptose 1,7-bisphosphate phosphatase: gmhB.
Step 4: D-glycero-alpha-D-manno-Heptose 1-phosphate <=> GDP-D-glycero-alpha-D-manno-heptose. Reaction R09772. No gene is listed for this step.

[Further reactions]
3-Hydroxypropionyl-CoA <=> Propenoyl-CoA. 3-Hydroxypropionyl-CoA <=> Propenoyl-CoA + H2O (R03045, EC 4.2.1.17). Catalysed by enoyl-CoA hydratase: K3169_16630; 3-hydroxyacyl-CoA dehydrogenase / enoyl-CoA hydratase / 3-hydroxybutyryl-CoA epimerase / enoyl-CoA isomerase: fadB.
Propenoyl-CoA <=> Propanoyl-CoA. Propanoyl-CoA + NADP+ <=> Propenoyl-CoA + NADPH + H+ (R00919, EC 1.3.1.-). Catalysed by acrylyl-CoA reductase (NADPH): K3169_14495.
Propanoyl-CoA <=> (S)-Methylmalonyl-CoA. ATP + Propanoyl-CoA + HCO3- <=> ADP + Orthophosphate + (S)-Methylmalonyl-CoA (R01859, EC 6.4.1.3). Catalysed by acetyl-CoA/propionyl-CoA/long-chain acyl-CoA carboxylase, biotin carboxylase, biotin carboxyl carrier protein: K3169_29025.
3-Oxo-OPC8-CoA <=> OPC6-CoA. OPC6-CoA + Acetyl-CoA <=> CoA + 3-Oxo-OPC8-CoA (R07891, EC 2.3.1.16). Catalysed by acetyl-CoA acyltransferase: fadA.
3-Oxo-OPC6-CoA <=> OPC4-CoA. OPC4-CoA + Acetyl-CoA <=> CoA + 3-Oxo-OPC6-CoA (R07895, EC 2.3.1.16). Catalysed by acetyl-CoA acyltransferase: fadA.
3-Oxo-OPC4-CoA <=> (+)-7-Isojasmonic acid CoA. (+)-7-Isojasmonic acid CoA + Acetyl-CoA <=> CoA + 3-Oxo-OPC4-CoA (R07899, EC 2.3.1.16). Catalysed by acetyl-CoA acyltransferase: fadA.
(R)-3-Hydroxybutanoyl-CoA <=> Crotonoyl-CoA. (R)-3-Hydroxybutanoyl-CoA <=> Crotonoyl-CoA + H2O (R03027, EC 4.2.1.55). Catalysed by 3-hydroxybutyryl-CoA dehydratase: K3169_23035.
2-Oxoglutarate <=> L-Glutamate. L-Glutamate + NADP+ + H2O <=> 2-Oxoglutarate + Ammonia + NADPH + H+ (R00248, EC 1.4.1.13). Catalysed by glutamate synthase (NADPH) large chain: gltB (K3169_02885); glutamate synthase (NADPH) small chain: K3169_02890.
D-Erythrose 4-phosphate + Glycerone phosphate <=> Sedoheptulose 1,7-bisphosphate. Sedoheptulose 1,7-bisphosphate <=> Glycerone phosphate + D-Erythrose 4-phosphate (R01829, EC 4.1.2.13). Catalysed by fructose-bisphosphate aldolase, class II: fba.
trans-Anhydromevalonate 5-phosphate <=> Isopentenyl phosphate. trans-Anhydromevalonate 5-phosphate <=> Isopentenyl phosphate + CO2 (R12895, EC 4.1.1.126). Catalysed by flavin prenyltransferase: ubiX.
Phosphoenolpyruvate <=> Pyruvate. ATP + Pyruvate <=> ADP + Phosphoenolpyruvate (R00200, EC 2.7.1.40). Catalysed by pyruvate kinase: pyk (K3169_06015), K3169_13110.
(5S,6S)-6-Amino-5-hydroxycyclohexa-1,3-diene-1-carboxylate <=> (1R,6S)-6-Amino-5-oxocyclohex-2-ene-1-carboxylate (R09707, EC 5.3.3.17). Catalysed by trans-2,3-dihydro-3-hydroxyanthranilate isomerase: K3169_14380.
1,4-Dihydroxy-2-naphthoyl-CoA <=> 1,4-Dihydroxy-2-naphthoate. 1,4-Dihydroxy-2-naphthoyl-CoA + H2O <=> 1,4-Dihydroxy-2-naphthoate + CoA (R07262, EC 3.1.2.28). Catalysed by 1,4-dihydroxy-2-naphthoyl-CoA hydrolase: K3169_18640.
Hydroxypyruvate <=> D-Glycerate. D-Glycerate + NAD+ <=> Hydroxypyruvate + NADH + H+ (R01388, EC 1.1.1.29, 1.1.1.81). Catalysed by glycerate dehydrogenase: K3169_24035; glyoxylate/hydroxypyruvate/2-ketogluconate reductase: K3169_23755.
D-Glycerate <=> 2-Phospho-D-glycerate. D-Glycerate + ATP <=> 2-Phospho-D-glycerate + ADP (R08572, EC 2.7.1.165). Catalysed by glycerate 2-kinase: K3169_15670.
2-Phosphoglycolate <=> Glycolate. 2-Phosphoglycolate + H2O <=> Glycolate + Orthophosphate (R01334, EC 3.1.3.18). Catalysed by phosphoglycolate phosphatase: K3169_00315, K3169_09200, K3169_13300, K3169_27425.
Glycolate + Oxygen <=> Glyoxylate + Hydrogen peroxide (R00475, EC 1.1.3.15). Catalysed by glycolate dehydrogenase FAD-linked subunit: glcD (K3169_11310); glycolate dehydrogenase FAD-binding subunit: glcE (K3169_11305); glycolate dehydrogenase iron-sulfur subunit: glcF (K3169_11300).
Glyoxylate + L-Glutamate <=> 2-Oxoglutarate + Glycine. Glycine + 2-Oxoglutarate <=> Glyoxylate + L-Glutamate (R00372, EC 2.6.1.-). Catalysed by 2-aminoadipate transaminase: K3169_20740.
Glyoxylate <=> Glycine. L-Alanine + Glyoxylate <=> Pyruvate + Glycine (R00369, EC 2.6.1.-). Catalysed by 2-aminoadipate transaminase: K3169_20740.
Hydroxypyruvate <=> D-Glycerate. D-Glycerate + NADP+ <=> Hydroxypyruvate + NADPH + H+ (R01392, EC 1.1.1.79, 1.1.1.81). Catalysed by glyoxylate/hydroxypyruvate/2-ketogluconate reductase: K3169_23755.
Uridine <=> alpha-D-Ribose 1-phosphate. Uridine + Orthophosphate <=> Uracil + alpha-D-Ribose 1-phosphate (R01876, EC 2.4.2.2). Catalysed by purine/pyrimidine-nucleoside phosphorylase: K3169_09965.
Demethylmenaquinol <=> Menaquinol. Demethylmenaquinol + S-Adenosyl-L-methionine <=> Menaquinol + S-Adenosyl-L-homocysteine (R09736, EC 2.1.1.163). Catalysed by demethylmenaquinone methyltransferase / 2-methoxy-6-polyprenyl-1,4-benzoquinol methylase: ubiE.
UDP-glucose <=> UDP-glucuronate. UDP-glucose + H2O + 2 NAD+ <=> UDP-glucuronate + 2 NADH + 2 H+ (R00286, EC 1.1.1.22). Catalysed by UDPglucose 6-dehydrogenase: K3169_26880.
D-Xylulose <=> D-Xylulose 5-phosphate. ATP + D-Xylulose <=> ADP + D-Xylulose 5-phosphate (R01639, EC 2.7.1.17). Catalysed by xylulokinase: xylB (K3169_13510).
5-Carboxy-2-pentenoyl-CoA <=> (3S)-3-Hydroxyadipyl-CoA. 5-Carboxy-2-pentenoyl-CoA + H2O <=> (3S)-3-Hydroxyadipyl-CoA (R06942, EC 4.2.1.17). Catalysed by enoyl-CoA hydratase: K3169_16630; 3-hydroxyacyl-CoA dehydrogenase / enoyl-CoA hydratase / 3-hydroxybutyryl-CoA epimerase / enoyl-CoA isomerase: fadB.
(3S)-3-Hydroxyadipyl-CoA <=> 3-Oxoadipyl-CoA. (3S)-3-Hydroxyadipyl-CoA + NAD+ <=> 3-Oxoadipyl-CoA + NADH + H+ (R06941, EC 1.1.1.35). Catalysed by 3-hydroxyacyl-CoA dehydrogenase / enoyl-CoA hydratase / 3-hydroxybutyryl-CoA epimerase / enoyl-CoA isomerase: fadB.
3-Oxoadipyl-CoA <=> Succinyl-CoA. Succinyl-CoA + Acetyl-CoA <=> CoA + 3-Oxoadipyl-CoA (R00829, EC 2.3.1.16). Catalysed by acetyl-CoA acyltransferase: fadA.
Coproporphyrin III <=> Fe-coproporphyrin III. Fe-coproporphyrin III + 2 H+ <=> Coproporphyrin III + Fe2+ (R11329, EC 4.99.1.9). Catalysed by protoporphyrin/coproporphyrin ferrochelatase: hemH.
L-Galactose <=> L-Galactono-1,4-lactone. L-Galactose + NAD+ <=> L-Galactono-1,4-lactone + NADH + H+ (R07675, EC 1.1.1.122). Catalysed by D-threo-aldose 1-dehydrogenase: K3169_25460.
Oxaloacetate <=> L-Aspartate. L-Aspartate + 2-Oxoglutarate <=> Oxaloacetate + L-Glutamate (R00355, EC 2.6.1.1). Catalysed by aspartate aminotransferase: K3169_08420, K3169_16840, K3169_17850.
Pyruvate <=> L-Alanine. L-Alanine + 2-Oxoglutarate <=> Pyruvate + L-Glutamate (R00258, EC 2.6.1.2). Catalysed by alanine-synthesizing transaminase: K3169_21890.
N-Acetyl-L-citrulline <=> L-Citrulline. N-Acetyl-L-citrulline + H2O <=> Acetate + L-Citrulline (R09107, EC 3.5.1.16). Catalysed by acetylornithine deacetylase: K3169_14830, argE.
Anthraniloyl-CoA <=> 2-Methylquinolin-4-ol. Anthraniloyl-CoA + 2 Malonyl-CoA <=> 2-Methylquinolin-4-ol + 3 CO2 + 3 CoA (R12049, EC 2.3.1.-). Catalysed by acyl carrier protein: K3169_03005, K3169_03010, acpP (K3169_09240).
Indoleglycerol phosphate <=> Indole. Indoleglycerol phosphate <=> Indole + D-Glyceraldehyde 3-phosphate (R02340, EC 4.2.1.20). Catalysed by tryptophan synthase alpha chain: trpA; tryptophan synthase beta chain: trpB.
Acetyl phosphate <=> Acetyl-CoA. Acetyl-CoA + Orthophosphate <=> CoA + Acetyl phosphate (R00230, EC 2.3.1.8). Catalysed by phosphate acetyltransferase: pta (K3169_23970).
Acetate <=> Acetyl-CoA. ATP + Acetate + CoA <=> AMP + Diphosphate + Acetyl-CoA (R00235, EC 6.2.1.1). Catalysed by acetyl-CoA synthetase: acs (K3169_21485).
L-Gulonate <=> L-Gulono-1,4-lactone. L-Gulono-1,4-lactone + H2O <=> L-Gulonate (R02933, EC 3.1.1.17). Catalysed by gluconolactonase: K3169_17605.
5,10-Methylenetetrahydrofolate <=> 5-Methyltetrahydrofolate. 5-Methyltetrahydrofolate + NAD+ <=> 5,10-Methylenetetrahydrofolate + NADH + H+ (R07168, EC 1.5.1.54). Catalysed by methylenetetrahydrofolate reductase (NADH): metF (K3169_01820).
L-4-Hydroxyphenylglycine + L-Arginine + L-Serine <=> Nocardicin G. 5 ATP + 3 L-4-Hydroxyphenylglycine + L-Arginine + L-Serine + H2O <=> 5 AMP + 5 Diphosphate + Nocardicin G + L-4-Hydroxyphenylglycyl-L-arginine (R10880). Catalysed by MbtH protein: K3169_08745.
D-Glyceraldehyde 3-phosphate <=> 3-Phospho-D-glycerate. D-Glyceraldehyde 3-phosphate + NADP+ + H2O <=> 3-Phospho-D-glycerate + NADPH + H+ (R01058, EC 1.2.1.9). Catalysed by glyceraldehyde-3-phosphate dehydrogenase (NADP+): K3169_13330.
O-Phospho-L-serine <=> N-[(2S)-2-Amino-2-carboxyethyl]-L-glutamate. O-Phospho-L-serine + L-Glutamate <=> N-[(2S)-2-Amino-2-carboxyethyl]-L-glutamate + Orthophosphate (R11705, EC 2.5.1.140). Catalysed by N-(2-amino-2-carboxyethyl)-L-glutamate synthase: sbnB (K3169_14540).
Thiamin monophosphate <=> Thiamine. Thiamin monophosphate + H2O <=> Thiamine + Orthophosphate (R02135, EC 3.1.3.100). Catalysed by ribosome biogenesis GTPase / thiamine phosphate phosphatase: rsgA (K3169_03610).
UDP-N-acetyl-alpha-D-glucosamine <=> UDP-2-acetamido-2,6-dideoxy-beta-L-arabino-hexos-4-ulose. UDP-N-acetyl-alpha-D-glucosamine <=> UDP-2-acetamido-2,6-dideoxy-beta-L-arabino-hexos-4-ulose + H2O (R09697, EC 4.2.1.115). Catalysed by UDP-N-acetylglucosamine 4,6-dehydratase: pseB (K3169_22040).
2-trans,6-trans-Farnesal <=> Farnesoic acid. 2-trans,6-trans-Farnesal + NAD+ + H2O <=> Farnesoic acid + NADH + H+ (R08146, EC 1.2.1.3). Catalysed by aldehyde dehydrogenase (NAD+): K3169_17570, K3169_24310, K3169_26030.
L-Threonine <=> 2-Oxobutanoate. L-Threonine <=> 2-Oxobutanoate + Ammonia (R00996, EC 4.3.1.19). Catalysed by threonine dehydratase: ilvA.
7,8-Dihydroneopterin 3'-triphosphate <=> 6-Pyruvoyltetrahydropterin. 7,8-Dihydroneopterin 3'-triphosphate <=> 6-Pyruvoyltetrahydropterin + Triphosphate (R04286, EC 4.2.3.12). Catalysed by 6-pyruvoyltetrahydropterin/6-carboxytetrahydropterin synthase: queD.
L-Serine <=> O-Acetyl-L-serine. L-Serine + Acetyl-CoA <=> O-Acetyl-L-serine + CoA (R00586, EC 2.3.1.30). Catalysed by serine O-acetyltransferase: K3169_01430, cysE (K3169_07365), K3169_13065.
Ammonia <=> L-Glutamine. ATP + L-Glutamate + Ammonia <=> ADP + Orthophosphate + L-Glutamine (R00253, EC 6.3.1.2). Catalysed by glutamine synthetase: glnA (K3169_01490), K3169_02175, K3169_02185, glnT (K3169_19195), K3169_21325.
Pseudaminic acid <=> CMP-pseudaminic acid. Pseudaminic acid + CTP <=> CMP-pseudaminic acid + Diphosphate (R09843, EC 2.7.7.81). Catalysed by pseudaminic acid cytidylyltransferase: pseF (K3169_22050).
Very-long-chain acyl-CoA <=> Very-long-chain alpha-carboxyacyl-CoA. ATP + Very-long-chain acyl-CoA + HCO3- <=> ADP + Orthophosphate + Very-long-chain alpha-carboxyacyl-CoA (R13256, EC 6.4.1.-). Catalysed by acetyl-CoA/propionyl-CoA/long-chain acyl-CoA carboxylase, biotin carboxylase, biotin carboxyl carrier protein: K3169_29025.
3-Oxopropanoate <=> Acetyl-CoA. 3-Oxopropanoate + CoA + NAD+ <=> Acetyl-CoA + CO2 + NADH + H+ (R00705, EC 1.2.1.18, 1.2.1.27). Catalysed by malonate-semialdehyde dehydrogenase (acetylating) / methylmalonate-semialdehyde dehydrogenase: K3169_16300, K3169_25870, K3169_26290.
3-Oxopropanoate <=> Acetyl-CoA. 3-Oxopropanoate + CoA + NADP+ <=> Acetyl-CoA + CO2 + NADPH + H+ (R00706, EC 1.2.1.18). Catalysed by malonate-semialdehyde dehydrogenase (acetylating) / methylmalonate-semialdehyde dehydrogenase: K3169_16300, K3169_25870, K3169_26290.
Acetoacetate <=> (R)-3-Hydroxybutanoate. (R)-3-Hydroxybutanoate + NAD+ <=> Acetoacetate + NADH + H+ (R01361, EC 1.1.1.30). Catalysed by 3-hydroxybutyrate dehydrogenase: K3169_14205.
3-Aminopropanal <=> beta-Alanine. 3-Aminopropanal + NAD+ + H2O <=> beta-Alanine + NADH + H+ (R00904, EC 1.2.1.3). Catalysed by aldehyde dehydrogenase (NAD+): K3169_17570, K3169_24310, K3169_26030.
8-Amino-7-(carboxyamino)nonanoate <=> Dethiobiotin. 8-Amino-7-(carboxyamino)nonanoate + ATP <=> Dethiobiotin + ADP + Orthophosphate (R12934, EC 6.3.3.3). Catalysed by dethiobiotin synthetase: bioD.
1D-myo-Inositol 3-phosphate <=> myo-Inositol. 1D-myo-Inositol 3-phosphate + H2O <=> myo-Inositol + Orthophosphate (R01187, EC 3.1.3.25). Catalysed by myo-inositol-1(or 4)-monophosphatase: suhB (K3169_07350).
L-Arginine <=> Agmatine. L-Arginine <=> Agmatine + CO2 (R00566, EC 4.1.1.19). Catalysed by arginine decarboxylase: speA (K3169_04160).
(S)-Malate <=> Pyruvate + CO2. (S)-Malate + NADP+ <=> Pyruvate + CO2 + NADPH + H+ (R00216, EC 1.1.1.40). Catalysed by malate dehydrogenase (oxaloacetate-decarboxylating)(NADP+): K3169_02835.
D-Galactose <=> alpha-D-Galactose (R10619, EC 5.1.3.3). Catalysed by aldose 1-epimerase: K3169_16795, K3169_26015.
sn-Glycerol 3-phosphate <=> 1-Acyl-sn-glycerol 3-phosphate. sn-Glycerol 3-phosphate + Acyl-CoA <=> 1-Acyl-sn-glycerol 3-phosphate + CoA (R00851, EC 2.3.1.15). Catalysed by glycerol-3-phosphate O-acyltransferase: plsB (K3169_07900).
1-Acyl-sn-glycerol 3-phosphate <=> Phosphatidate. Phosphatidate + CoA <=> 1-Acyl-sn-glycerol 3-phosphate + Acyl-CoA (R02241, EC 2.3.1.51). Catalysed by 1-acyl-sn-glycerol-3-phosphate acyltransferase: K3169_00035.
2,5-Dioxopentanoate <=> 2-Oxoglutarate. 2,5-Dioxopentanoate + NADP+ + H2O <=> 2-Oxoglutarate + NADPH + H+ (R00264, EC 1.2.1.26, 1.2.1.3). Catalysed by aldehyde dehydrogenase (NAD+): K3169_17570, K3169_24310, K3169_26030; 2,5-dioxopentanoate dehydrogenase: K3169_18585.
(S)-1-Pyrroline-5-carboxylate <=> L-Proline. L-Proline + NAD+ <=> (S)-1-Pyrroline-5-carboxylate + NADH + H+ (R01248, EC 1.5.1.2). Catalysed by pyrroline-5-carboxylate reductase: proC.
3-(Methylthio)propanoyl-CoA <=> 3-(Methylthio)acryloyl-CoA. 3-(Methylthio)propanoyl-CoA + Acceptor <=> 3-(Methylthio)acryloyl-CoA + Reduced acceptor (R11130, EC 1.3.99.41). Catalysed by 3-(methylsulfanyl)propanoyl-CoA dehydrogenase: K3169_02680, K3169_02690.
Prephenate <=> 3-(4-Hydroxyphenyl)pyruvate. Prephenate + NAD+ <=> 3-(4-Hydroxyphenyl)pyruvate + CO2 + NADH + H+ (R01728, EC 1.3.1.12). Catalysed by cyclohexadieny/prephenate dehydrogenase / 3-phosphoshikimate 1-carboxyvinyltransferase: K3169_22155.
L-Ornithine <=> D-Ornithine (R00672, EC 5.1.1.10). Catalysed by amino-acid racemase: K3169_03040.
L-Arogenate <=> L-Phenylalanine. L-Arogenate <=> L-Phenylalanine + H2O + CO2 (R00691, EC 4.2.1.51, 4.2.1.91). Catalysed by cyclohexadienyl dehydratase: K3169_07245, K3169_07250; chorismate mutase / prephenate dehydratase: pheA.
UDP-N-acetyl-alpha-D-glucosamine <=> UDP-N-acetyl-D-mannosamine (R00420, EC 5.1.3.14). Catalysed by UDP-N-acetylglucosamine 2-epimerase (non-hydrolysing): wecB (K3169_17430).
Hexadecanoic acid <=> Palmitoyl-CoA. ATP + Hexadecanoic acid + CoA <=> AMP + Palmitoyl-CoA + Diphosphate (R01280, EC 6.2.1.3). Catalysed by long-chain-fatty-acid---CoA ligase: fadD1 (K3169_23020), fadD2 (K3169_23025).
Ubiquinone + NADH + H+ => Ubiquinol + NAD+. Ubiquinone + NADH + H+ + 4 H+ <=> Ubiquinol + NAD+ + 4 H+ (R11945, EC 7.1.1.2). Catalysed by NADH-quinone oxidoreductase subunit E: nuoE (K3169_19920); NADH-quinone oxidoreductase subunit F: nuoF (K3169_19925); NADH-quinone oxidoreductase subunit G: nuoG (K3169_19930); NADH-quinone oxidoreductase subunit H: nuoH (K3169_19935); NADH-quinone oxidoreductase subunit I: nuoI (K3169_19940); NADH-quinone oxidoreductase subunit J: nuoJ (K3169_19945); NADH-quinone oxidoreductase subunit K: nuoK (K3169_19950); NADH-quinone oxidoreductase subunit L: nuoL (K3169_19955); NADH-quinone oxidoreductase subunit M: nuoM (K3169_19960); NADH-quinone oxidoreductase subunit N: nuoN (K3169_19965); NADH-quinone oxidoreductase subunit C/D: nuoC (K3169_19915).
D-Ribose 5-phosphate <=> 5-Phospho-alpha-D-ribose 1-diphosphate. ATP + D-Ribose 5-phosphate <=> AMP + 5-Phospho-alpha-D-ribose 1-diphosphate (R01049, EC 2.7.6.1). Catalysed by ribose-phosphate pyrophosphokinase: K3169_24245.
2-Oxoadipate <=> Glutaryl-CoA. 2-Oxoadipate + CoA + NAD+ <=> Glutaryl-CoA + CO2 + NADH + H+ (R01933, EC 1.2.1.-). Catalysed by dihydrolipoyl dehydrogenase: lpdA; 2-oxoglutarate dehydrogenase E2 component (dihydrolipoamide succinyltransferase): odhB.
3-Dehydroshikimate <=> 3,4-Dihydroxybenzoate. 3-Dehydroshikimate <=> 3,4-Dihydroxybenzoate + H2O (R01627, EC 4.2.1.118). Catalysed by 3-dehydroshikimate dehydratase: K3169_10900.
Malonyl-[acyl-carrier protein] + Hexadecanoyl-[acp] <=> 3-Oxostearoyl-[acp]. Hexadecanoyl-[acp] + Malonyl-[acyl-carrier protein] <=> 3-Oxostearoyl-[acp] + Acyl-carrier protein + CO2 (R07762, EC 2.3.1.179, 2.3.1.41). Catalysed by 3-oxoacyl-[acyl-carrier-protein] synthase I: K3169_02940, fabB; 3-oxoacyl-[acyl-carrier-protein] synthase II: K3169_02925, fabF.
3-Oxostearoyl-[acp] <=> (3R)-3-Hydroxyoctadecanoyl-[acyl-carrier protein]. 3-Oxostearoyl-[acp] + NADPH + H+ <=> (3R)-3-Hydroxyoctadecanoyl-[acyl-carrier protein] + NADP+ (R07763, EC 1.1.1.100). Catalysed by 3-oxoacyl-[acyl-carrier protein] reductase: K3169_01455, fabG, K3169_20535, K3169_26425.
(3R)-3-Hydroxyoctadecanoyl-[acyl-carrier protein] <=> (2E)-Octadecenoyl-[acp]. (3R)-3-Hydroxyoctadecanoyl-[acyl-carrier protein] <=> (2E)-Octadecenoyl-[acp] + H2O (R07764, EC 2.3.1.-, 4.2.1.-). Catalysed by 3-hydroxyacyl-[acyl-carrier-protein] dehydratase: fabZ.
(2E)-Octadecenoyl-[acp] <=> Octadecanoyl-[acyl-carrier protein]. (2E)-Octadecenoyl-[acp] + NADH + H+ <=> Octadecanoyl-[acyl-carrier protein] + NAD+ (R07765, EC 1.3.1.9). Catalysed by enoyl-[acyl-carrier protein] reductase I: fabI.
Retinol <=> Retinal. Retinol + NAD+ <=> Retinal + NADH + H+ (R02124, EC 1.1.1.1). Catalysed by S-(hydroxymethyl)glutathione dehydrogenase / alcohol dehydrogenase: K3169_08110.
CoA <=> Acyl-carrier protein. CoA + Apo-[acyl-carrier protein] <=> Adenosine 3',5'-bisphosphate + Acyl-carrier protein (R01625, EC 2.7.8.7). Catalysed by enterobactin synthetase component D / holo-[acyl-carrier protein] synthase: K3169_22535.
Acyl-carrier protein <=> Pantetheine 4'-phosphate. Acyl-carrier protein + H2O <=> Pantetheine 4'-phosphate + Apo-[acyl-carrier protein] (R01623, EC 3.1.4.14). Catalysed by acyl carrier protein phosphodiesterase: K3169_05955.
Pantetheine 4'-phosphate <=> Dephospho-CoA. Dephospho-CoA + H2O <=> Pantetheine 4'-phosphate + AMP (R03036, EC 3.6.1.9). Catalysed by nucleoside triphosphate diphosphatase: mazG (K3169_22425).
(S)-3-Hydroxybutanoyl-CoA <=> (R)-3-Hydroxybutanoyl-CoA (R03276, EC 5.1.2.3). Catalysed by 3-hydroxyacyl-CoA dehydrogenase / enoyl-CoA hydratase / 3-hydroxybutyryl-CoA epimerase / enoyl-CoA isomerase: fadB.
(R)-3-Hydroxybutanoyl-CoA <=> Poly-beta-hydroxybutyrate. n (R)-3-Hydroxybutanoyl-CoA <=> Poly-beta-hydroxybutyrate + n CoA (R04254, EC 2.3.1.304). Catalysed by poly[(R)-3-hydroxyalkanoate] polymerase subunit PhaC: phaC (K3169_02780), phaC (K3169_02790).
3-Oxopropanoate <=> beta-Alanine. L-Alanine + 3-Oxopropanoate <=> Pyruvate + beta-Alanine (R00907, EC 2.6.1.18). Catalysed by beta-alanine--pyruvate transaminase: K3169_26295.
3-Oxopropanoate <=> beta-Alanine. beta-Alanine + 2-Oxoglutarate <=> 3-Oxopropanoate + L-Glutamate (R00908, EC 2.6.1.19). Catalysed by 4-aminobutyrate aminotransferase / (S)-3-amino-2-methylpropionate transaminase / 5-aminovalerate transaminase: gabT.
Propanoyl-CoA <=> Propanoyl phosphate. Propanoyl-CoA + Orthophosphate <=> Propanoyl phosphate + CoA (R00921, EC 2.3.1.8). Catalysed by phosphate acetyltransferase: pta.
Propanoyl-CoA <=> 2-Methylacetoacetyl-CoA. Propanoyl-CoA + Acetyl-CoA <=> CoA + 2-Methylacetoacetyl-CoA (R00927, EC 2.3.1.16). Catalysed by acetyl-CoA acyltransferase: fadA.
Fumarate <=> L-Aspartate. L-Aspartate <=> Fumarate + Ammonia (R00490, EC 4.3.1.1). Catalysed by aspartate ammonia-lyase: K3169_28735.
L-Glutamate <=> L-Glutamine. L-Glutamine + H2O <=> L-Glutamate + Ammonia (R00256, EC 3.5.1.2, 6.3.5.5). Catalysed by glutaminase: glsB (K3169_17935); carbamoyl-phosphate synthase large subunit: carB; carbamoyl-phosphate synthase small subunit: carA.
2-Oxoglutaramate <=> 2-Oxoglutarate. 2-Oxoglutaramate + H2O <=> 2-Oxoglutarate + Ammonia (R00269, EC 3.5.1.3). Catalysed by omega-amidase: K3169_07460.
L-Glutamate <=> D-Glutamate (R00260, EC 5.1.1.3). Catalysed by glutamate racemase: murI (K3169_24200).
2-Oxoglutarate <=> L-Glutamate. 2 L-Glutamate + NADP+ <=> L-Glutamine + 2-Oxoglutarate + NADPH + H+ (R00114, EC 1.4.1.13). Catalysed by glutamate synthase (NADPH) large chain: gltB; glutamate synthase (NADPH) small chain: K3169_02890.
L-Glutamate <=> (S)-1-Pyrroline-5-carboxylate. (S)-1-Pyrroline-5-carboxylate + NAD+ + 2 H2O <=> L-Glutamate + NADH + H+ (R00707, EC 1.2.1.88). Catalysed by RHH-type transcriptional regulator, proline utilization regulon repressor / proline dehydrogenase / delta 1-pyrroline-5-carboxylate dehydrogenase: putA.
2-Oxoglutarate <=> L-Glutamate. L-Glutamate + NAD+ + H2O <=> 2-Oxoglutarate + Ammonia + NADH + H+ (R00243, EC 1.4.1.2). Catalysed by glutamate dehydrogenase: K3169_09925.
Glyoxylate <=> Glycolate. Glycolate + NADP+ <=> Glyoxylate + NADPH + H+ (R00465, EC 1.1.1.79). Catalysed by glyoxylate/hydroxypyruvate/2-ketogluconate reductase: K3169_23755.
(4R)-4-Hydroxy-2-oxoglutarate <=> L-erythro-4-Hydroxyglutamate. L-erythro-4-Hydroxyglutamate + 2-Oxoglutarate <=> (4R)-4-Hydroxy-2-oxoglutarate + L-Glutamate (R05052, EC 2.6.1.1). Catalysed by aspartate aminotransferase: K3169_08420, K3169_16840, K3169_17850.
L-erythro-4-Hydroxyglutamate <=> L-1-Pyrroline-3-hydroxy-5-carboxylate. L-1-Pyrroline-3-hydroxy-5-carboxylate + NAD+ + 2 H2O <=> L-erythro-4-Hydroxyglutamate + NADH + H+ (R04444, EC 1.2.1.88). Catalysed by RHH-type transcriptional regulator, proline utilization regulon repressor / proline dehydrogenase / delta 1-pyrroline-5-carboxylate dehydrogenase: putA.
L-erythro-4-Hydroxyglutamate <=> L-1-Pyrroline-3-hydroxy-5-carboxylate. L-1-Pyrroline-3-hydroxy-5-carboxylate + NADP+ + 2 H2O <=> L-erythro-4-Hydroxyglutamate + NADPH + H+ (R04445, EC 1.2.1.88). Catalysed by RHH-type transcriptional regulator, proline utilization regulon repressor / proline dehydrogenase / delta 1-pyrroline-5-carboxylate dehydrogenase: putA.
L-erythro-4-Hydroxyglutamate <=> L-4-Hydroxyglutamate semialdehyde. L-erythro-4-Hydroxyglutamate + NADH + H+ <=> L-4-Hydroxyglutamate semialdehyde + NAD+ + H2O (R05051, EC 1.2.1.88). Catalysed by RHH-type transcriptional regulator, proline utilization regulon repressor / proline dehydrogenase / delta 1-pyrroline-5-carboxylate dehydrogenase: putA.
(4R)-4-Hydroxy-2-oxoglutarate <=> L-erythro-4-Hydroxyglutamate. D-Aspartate + (4R)-4-Hydroxy-2-oxoglutarate <=> Oxaloacetate + L-erythro-4-Hydroxyglutamate (R05053, EC 2.6.1.21). Catalysed by D-alanine transaminase: K3169_19455.
Glyoxylate <=> Glycolate. Glycolate + Acceptor <=> Glyoxylate + Reduced acceptor (R00476, EC 1.1.99.14). Catalysed by glycolate dehydrogenase FAD-linked subunit: glcD; glycolate dehydrogenase FAD-binding subunit: glcE; glycolate dehydrogenase iron-sulfur subunit: glcF.
Glycolaldehyde <=> Glycolate. Glycolaldehyde + NAD+ + H2O <=> Glycolate + NADH + H+ (R01333, EC 1.2.1.21). Catalysed by lactaldehyde dehydrogenase / glycolaldehyde dehydrogenase: aldA (K3169_10595).
Pyridoxine <=> Pyridoxine phosphate. ATP + Pyridoxine <=> ADP + Pyridoxine phosphate (R01909, EC 2.7.1.35). Catalysed by pyridoxine kinase: pdxY (K3169_28880).
Glycine <=> L-Threonine. L-Threonine <=> Glycine + Acetaldehyde (R00751, EC 4.1.2.48). Catalysed by threonine aldolase: K3169_02520, ltaE (K3169_21410).
alpha-Aminopropiononitrile <=> Alanine. alpha-Aminopropiononitrile + 2 H2O <=> Alanine + Ammonia (R03542, EC 3.5.5.1). Catalysed by nitrilase: K3169_15530, K3169_18465.
gamma-Amino-gamma-cyanobutanoate <=> Glutamate. gamma-Amino-gamma-cyanobutanoate + 2 H2O <=> Glutamate + Ammonia (R01887, EC 3.5.5.1). Catalysed by nitrilase: K3169_15530, K3169_18465.
Oxaloacetate <=> Pyruvate. Oxaloacetate <=> Pyruvate + CO2 (R00217, EC 4.1.1.112). Catalysed by oxaloacetate decarboxylase: K3169_19490.
Pyruvate <=> (S)-Lactate. (S)-Lactate + 2 Ferricytochrome c <=> Pyruvate + 2 Ferrocytochrome c + 2 H+ (R00196, EC 1.1.2.3). Catalysed by L-lactate dehydrogenase (cytochrome): lldD (K3169_25370).
Acetate <=> Acetyl adenylate. ATP + Acetate <=> Diphosphate + Acetyl adenylate (R00316, EC 6.2.1.1). Catalysed by acetyl-CoA synthetase: acs.
Acetyl adenylate <=> Acetyl-CoA. Acetyl adenylate + CoA <=> AMP + Acetyl-CoA (R00236, EC 6.2.1.1). Catalysed by acetyl-CoA synthetase: acs.
Acetaldehyde <=> Acetate. Acetaldehyde + NAD+ + H2O <=> Acetate + NADH + H+ (R00710, EC 1.2.1.3). Catalysed by aldehyde dehydrogenase (NAD+): K3169_17570, K3169_24310, K3169_26030.

The pathway described above: Metabolic pathways - Pseudomonas phytophila
KEGG pathway ppao01100
